Pathway: Carbon metabolism - Streptomyces sp. PBH53
KEGG pathway stpb01200
Organism: Streptomyces sp. PBH53 (Prokaryotes > Bacteria > Actinomycetota > Streptomyces)
Genes are placed on KEGG's reference pathway by orthology. The organism may not use every step.
Class: Pathway map

Pentose phosphate pathway (Pentose phosphate cycle) (module M00004, complete in this genome)
1) beta-D-Glucose 6-phosphate => D-Glucono-1,5-lactone 6-phosphate. beta-D-Glucose 6-phosphate + NADP+ <=> D-Glucono-1,5-lactone 6-phosphate + NADPH + H+ (R02736, EC 1.1.1.363, 1.1.1.49). Catalysed by glucose-6-phosphate 1-dehydrogenase: QR97_13655, QR97_26850. Alternatively: beta-D-Glucose 6-phosphate + NAD+ <=> D-Glucono-1,5-lactone 6-phosphate + NADH + H+ (R10907, EC 1.1.1.363). Catalysed by glucose-6-phosphate 1-dehydrogenase: QR97_13655, QR97_26850.
2) D-Glucono-1,5-lactone 6-phosphate => 6-Phospho-D-gluconate. D-Glucono-1,5-lactone 6-phosphate + H2O <=> 6-Phospho-D-gluconate (R02035, EC 3.1.1.31). Catalysed by 6-phosphogluconolactonase: QR97_26860.
3) 6-Phospho-D-gluconate => D-Ribulose 5-phosphate. 6-Phospho-D-gluconate + NADP+ <=> D-Ribulose 5-phosphate + CO2 + NADPH + H+ (R01528, EC 1.1.1.44). Catalysed by 6-phosphogluconate dehydrogenase: QR97_04280, QR97_13670, QR97_37820. Alternatively: 6-Phospho-D-gluconate + NAD+ <=> D-Ribulose 5-phosphate + CO2 + NADH + H+ (R10221, EC 1.1.1.343). Catalysed by 6-phosphogluconate dehydrogenase: QR97_04280, QR97_13670, QR97_37820.
4) D-Ribulose 5-phosphate <=> D-Xylulose 5-phosphate (R01529, EC 5.1.3.1). Catalysed by ribulose-phosphate 3-epimerase: QR97_29840.
5) From the product of step 3: D-Ribulose 5-phosphate <=> D-Ribose 5-phosphate. D-Ribose 5-phosphate <=> D-Ribulose 5-phosphate (R01056, EC 5.3.1.6). Catalysed by ribose 5-phosphate isomerase B: QR97_24705, QR97_28515.
6) D-Ribose 5-phosphate + D-Xylulose 5-phosphate <=> Sedoheptulose 7-phosphate + D-Glyceraldehyde 3-phosphate. Sedoheptulose 7-phosphate + D-Glyceraldehyde 3-phosphate <=> D-Ribose 5-phosphate + D-Xylulose 5-phosphate (R01641, EC 2.2.1.1). Catalysed by transketolase: QR97_13645, QR97_26840, QR97_30935, QR97_34745.
7) Sedoheptulose 7-phosphate + D-Glyceraldehyde 3-phosphate <=> D-Erythrose 4-phosphate + D-Fructose 6-phosphate (R08575, EC 2.2.1.2). Catalysed by transaldolase: QR97_13650, QR97_26845.
8) D-Erythrose 4-phosphate + D-Xylulose 5-phosphate <=> D-Fructose 6-phosphate + D-Glyceraldehyde 3-phosphate. D-Fructose 6-phosphate + D-Glyceraldehyde 3-phosphate <=> D-Erythrose 4-phosphate + D-Xylulose 5-phosphate (R01067, EC 2.2.1.1). Catalysed by transketolase: QR97_13645, QR97_26840, QR97_30935, QR97_34745.
9) D-Fructose 6-phosphate <=> alpha-D-Glucose 6-phosphate. alpha-D-Glucose 6-phosphate <=> D-Fructose 6-phosphate (R13199, EC 5.3.1.9). Catalysed by glucose-6-phosphate isomerase: QR97_13665, QR97_26910.
10) alpha-D-Glucose 6-phosphate <=> beta-D-Glucose 6-phosphate (R02739, EC 5.3.1.9). Catalysed by glucose-6-phosphate isomerase: QR97_13665, QR97_26910.

Glycolysis (Embden-Meyerhof pathway), glucose => pyruvate (module M00001, complete in this genome)
1) alpha-D-Glucose => alpha-D-Glucose 6-phosphate. ATP + alpha-D-Glucose <=> ADP + alpha-D-Glucose 6-phosphate (R01786, EC 2.7.1.2). Catalysed by glucokinase: QR97_15665, QR97_29120, QR97_32320, QR97_32585. Alternatively: Polyphosphate + alpha-D-Glucose <=> Polyphosphate + alpha-D-Glucose 6-phosphate (R02189, EC 2.7.1.63). Catalysed by polyphosphate glucokinase: QR97_04825.
2) alpha-D-Glucose 6-phosphate <=> D-Fructose 6-phosphate. Reaction R13199 (QR97_13665, QR97_26910), as in step 9 of module M00004.
3) D-Fructose 6-phosphate => D-Fructose 1,6-bisphosphate. ATP + D-Fructose 6-phosphate <=> ADP + D-Fructose 1,6-bisphosphate (R00756, EC 2.7.1.11). Catalysed by ATP-dependent phosphofructokinase / diphosphate-dependent phosphofructokinase: QR97_08555, QR97_20240, QR97_29085.
4) D-Fructose 1,6-bisphosphate <=> Glycerone phosphate + D-Glyceraldehyde 3-phosphate (R01068, EC 4.1.2.13). Catalysed by fructose-bisphosphate aldolase, class II: QR97_11700, QR97_32470.
5) Glycerone phosphate <=> D-Glyceraldehyde 3-phosphate. D-Glyceraldehyde 3-phosphate <=> Glycerone phosphate (R01015, EC 5.3.1.1). Catalysed by triosephosphate isomerase (TIM): QR97_26930.
6) D-Glyceraldehyde 3-phosphate <=> 3-Phospho-D-glyceroyl phosphate. D-Glyceraldehyde 3-phosphate + Orthophosphate + NAD+ <=> 3-Phospho-D-glyceroyl phosphate + NADH + H+ (R01061, EC 1.2.1.12). Catalysed by glyceraldehyde 3-phosphate dehydrogenase (phosphorylating): QR97_26940, QR97_34530, QR97_36375.
7) 3-Phospho-D-glyceroyl phosphate <=> 3-Phospho-D-glycerate. ATP + 3-Phospho-D-glycerate <=> ADP + 3-Phospho-D-glyceroyl phosphate (R01512, EC 2.7.2.3). Catalysed by phosphoglycerate kinase: pgk (QR97_26935).
8) 3-Phospho-D-glycerate <=> 2-Phospho-D-glycerate. 2-Phospho-D-glycerate <=> 3-Phospho-D-glycerate (R01518, EC 5.4.2.11). Catalysed by 2,3-bisphosphoglycerate-dependent phosphoglycerate mutase: QR97_15945; 2,3-bisphosphoglycerate-dependent phosphoglycerate mutase: QR97_25715.
9) 2-Phospho-D-glycerate <=> Phosphoenolpyruvate. 2-Phospho-D-glycerate <=> Phosphoenolpyruvate + H2O (R00658, EC 4.2.1.11). Catalysed by enolase 1/2/3: eno (QR97_19180).
10) Phosphoenolpyruvate => Pyruvate. ATP + Pyruvate <=> ADP + Phosphoenolpyruvate (R00200, EC 2.7.1.40). Catalysed by pyruvate kinase: QR97_08540, QR97_27360.

Citrate cycle (TCA cycle, Krebs cycle) (module M00009, complete in this genome)
1) Acetyl-CoA + Oxaloacetate <=> Citrate. Citrate + CoA <=> Acetyl-CoA + H2O + Oxaloacetate (R00351, EC 2.3.3.1). Catalysed by citrate synthase: QR97_06735, QR97_15260, QR97_23765, QR97_23770.
2) Citrate => Isocitrate. Citrate <=> cis-Aconitate + H2O (R01325, EC 4.2.1.3). Catalysed by aconitate hydratase A / 2-methylisocitrate dehydratase: acnA (QR97_22315). Then: Isocitrate <=> cis-Aconitate + H2O (R01900, EC 4.2.1.3). Catalysed by aconitate hydratase A / 2-methylisocitrate dehydratase: acnA. Alternatively: Citrate <=> Isocitrate (R01324, EC 4.2.1.3). Catalysed by aconitate hydratase A / 2-methylisocitrate dehydratase: acnA.
3) Isocitrate => 2-Oxoglutarate. Isocitrate + NADP+ <=> Oxalosuccinate + NADPH + H+ (R01899, EC 1.1.1.42). Catalysed by isocitrate dehydrogenase: QR97_34525. Then: Oxalosuccinate <=> 2-Oxoglutarate + CO2 (R00268, EC 1.1.1.42). Catalysed by isocitrate dehydrogenase: QR97_34525. Alternatively: Isocitrate + NADP+ <=> 2-Oxoglutarate + CO2 + NADPH + H+ (R00267, EC 1.1.1.42). Catalysed by isocitrate dehydrogenase: QR97_34525.
4) 2-Oxoglutarate + Enzyme N6-(lipoyl)lysine => [Dihydrolipoyllysine-residue succinyltransferase] S-succinyldihydrolipoyllysine. 2-Oxoglutarate + Thiamin diphosphate <=> 3-Carboxy-1-hydroxypropyl-ThPP + CO2 (R00621, EC 1.2.4.2). Catalysed by multifunctional 2-oxoglutarate metabolism enzyme: kgd (QR97_21985). Then: 3-Carboxy-1-hydroxypropyl-ThPP + Enzyme N6-(lipoyl)lysine <=> [Dihydrolipoyllysine-residue succinyltransferase] S-succinyldihydrolipoyllysine + Thiamin diphosphate (R03316, EC 1.2.4.2). Catalysed by multifunctional 2-oxoglutarate metabolism enzyme: kgd. Alternatively: 2-Oxoglutarate + Enzyme N6-(lipoyl)lysine <=> [Dihydrolipoyllysine-residue succinyltransferase] S-succinyldihydrolipoyllysine + CO2 (R01700, EC 1.2.4.2). Catalysed by multifunctional 2-oxoglutarate metabolism enzyme: kgd.
5) [Dihydrolipoyllysine-residue succinyltransferase] S-succinyldihydrolipoyllysine => Succinyl-CoA + Enzyme N6-(dihydrolipoyl)lysine. Succinyl-CoA + Enzyme N6-(dihydrolipoyl)lysine <=> CoA + [Dihydrolipoyllysine-residue succinyltransferase] S-succinyldihydrolipoyllysine (R02570, EC 2.3.1.61). Catalysed by multifunctional 2-oxoglutarate metabolism enzyme: kgd.
6) Enzyme N6-(dihydrolipoyl)lysine => Enzyme N6-(lipoyl)lysine. Enzyme N6-(dihydrolipoyl)lysine + NAD+ <=> Enzyme N6-(lipoyl)lysine + NADH + H+ (R07618, EC 1.8.1.4). Catalysed by dihydrolipoyl dehydrogenase: QR97_02770, QR97_22780.
* Alternative to steps 4-5: 2-Oxoglutarate <=> Succinyl-CoA. 2 Reduced ferredoxin + Succinyl-CoA + CO2 + 2 H+ <=> 2 Oxidized ferredoxin + 2-Oxoglutarate + CoA (R01197, EC 1.2.7.11, 1.2.7.3). Catalysed by 2-oxoglutarate/2-oxoacid ferredoxin oxidoreductase subunit alpha: QR97_06305; 2-oxoglutarate/2-oxoacid ferredoxin oxidoreductase subunit beta: QR97_06310.
7) Succinyl-CoA <=> Succinate. ATP + Succinate + CoA <=> ADP + Orthophosphate + Succinyl-CoA (R00405, EC 6.2.1.5). Catalysed by succinyl-CoA synthetase alpha subunit: QR97_24895; succinyl-CoA synthetase beta subunit: QR97_24900.
8) Succinate <=> Fumarate. Quinone + Succinate <=> Hydroquinone + Fumarate (R02164, EC 1.3.5.1). Catalysed by succinate dehydrogenase flavoprotein subunit: sdhA (QR97_04675), QR97_14330, sdhA (QR97_34320); succinate dehydrogenase iron-sulfur subunit: QR97_04680, QR97_14325, QR97_34315; succinate dehydrogenase cytochrome b subunit: QR97_14340, QR97_34325; succinate dehydrogenase membrane anchor subunit: QR97_14335.
9) Fumarate <=> (S)-Malate. (S)-Malate <=> Fumarate + H2O (R01082, EC 4.2.1.2). Catalysed by fumarate hydratase, class I: QR97_04870; fumarate hydratase, class II: aspA (QR97_04880).
10) (S)-Malate <=> Oxaloacetate. (S)-Malate + NAD+ <=> Oxaloacetate + NADH + H+ (R00342, EC 1.1.1.37). Catalysed by malate dehydrogenase: QR97_24825.

Glycine cleavage system (module M00621, complete in this genome)
1) Glycine + Lipoylprotein <=> [Protein]-S8-aminomethyldihydrolipoyllysine + CO2 (R03425, EC 1.4.4.2). Catalysed by glycine cleavage system P protein (glycine dehydrogenase): QR97_30825.
2) [Protein]-S8-aminomethyldihydrolipoyllysine + Tetrahydrofolate <=> Dihydrolipoylprotein + 5,10-Methylenetetrahydrofolate + Ammonia (R04125, EC 2.1.2.10). Catalysed by glycine cleavage system T protein (aminomethyltransferase): QR97_08875.
3) Dihydrolipoylprotein => Lipoylprotein. Dihydrolipoylprotein + NAD+ <=> Lipoylprotein + NADH + H+ (R03815, EC 1.8.1.4). Catalysed by dihydrolipoyl dehydrogenase: QR97_02770, QR97_22780.
4) From the substrate of step 2: Glycine + Tetrahydrofolate => Ammonia + 5,10-Methylenetetrahydrofolate. Glycine + Tetrahydrofolate + NAD+ <=> 5,10-Methylenetetrahydrofolate + Ammonia + CO2 + NADH + H+ (R01221, EC 1.4.1.27). Catalysed by glycine cleavage system P protein (glycine dehydrogenase): QR97_30825; dihydrolipoyl dehydrogenase: QR97_02770, QR97_22780; glycine cleavage system T protein (aminomethyltransferase): QR97_08875; glycine cleavage system H protein: QR97_08870, QR97_11525.

Serine biosynthesis, glycerate-3P => serine (module M00020, complete in this genome)
1) 3-Phospho-D-glycerate => 3-Phosphonooxypyruvate. 3-Phospho-D-glycerate + NAD+ <=> 3-Phosphonooxypyruvate + NADH + H+ (R01513, EC 1.1.1.95). Catalysed by D-3-phosphoglycerate dehydrogenase / 2-oxoglutarate reductase: QR97_09110, QR97_24655, QR97_38955.
2) 3-Phosphonooxypyruvate => O-Phospho-L-serine. O-Phospho-L-serine + 2-Oxoglutarate <=> 3-Phosphonooxypyruvate + L-Glutamate (R04173, EC 2.6.1.52). Catalysed by phosphoserine aminotransferase: QR97_15330.
3) O-Phospho-L-serine => L-Serine. O-Phospho-L-serine + H2O <=> L-Serine + Orthophosphate (R00582, EC 3.1.3.3). Catalysed by phosphoserine phosphatase: QR97_29280.

Propanoyl-CoA metabolism, propanoyl-CoA => succinyl-CoA (module M00741, complete in this genome)
1) Propanoyl-CoA => (S)-Methylmalonyl-CoA. ATP + Propanoyl-CoA + HCO3- <=> ADP + Orthophosphate + (S)-Methylmalonyl-CoA (R01859, EC 6.4.1.3). Catalysed by acetyl-CoA/propionyl-CoA/long-chain acyl-CoA carboxylase, biotin carboxylase, biotin carboxyl carrier protein: QR97_05550; propionyl-CoA/long-chain acyl-CoA carboxylase carboxyl transferase subunit: QR97_05570, QR97_26045; acyl-CoA carboxylase epsilon subunit: QR97_05565.
2) (S)-Methylmalonyl-CoA => (R)-Methylmalonyl-CoA. (R)-Methylmalonyl-CoA <=> (S)-Methylmalonyl-CoA (R02765, EC 5.1.99.1). Catalysed by methylmalonyl-CoA/ethylmalonyl-CoA epimerase: QR97_08435.
3) (R)-Methylmalonyl-CoA <=> Succinyl-CoA (R00833, EC 5.4.99.2). Catalysed by methylmalonyl-CoA mutase: QR97_21170, QR97_21175; methylmalonyl-CoA mutase, N-terminal domain: QR97_14395.

Phosphate acetyltransferase-acetate kinase pathway, acetyl-CoA => acetate (module M00579, complete in this genome)
1) Acetyl-CoA <=> Acetyl phosphate. Acetyl-CoA + Orthophosphate <=> CoA + Acetyl phosphate (R00230, EC 2.3.1.8). Catalysed by phosphate acetyltransferase: QR97_08550.
2) Acetyl phosphate <=> Acetate. ATP + Acetate <=> ADP + Acetyl phosphate (R00315, EC 2.7.2.1). Catalysed by acetate kinase: QR97_08545.

Reductive pentose phosphate cycle (Calvin cycle) (module M00165, partly present)
1) CO2 + D-Ribulose 1,5-bisphosphate => 3-Phospho-D-glycerate. Reaction R00024. No gene is listed for this step.
2) 3-Phospho-D-glycerate <=> 3-Phospho-D-glyceroyl phosphate. Reaction R01512 (pgk), as in step 7 of module M00001.
3) 3-Phospho-D-glyceroyl phosphate <=> D-Glyceraldehyde 3-phosphate. Reaction R01061 (QR97_26940, QR97_34530, QR97_36375), as in step 6 of module M00001.
4) D-Glyceraldehyde 3-phosphate <=> Glycerone phosphate. Reaction R01015 (QR97_26930), as in step 5 of module M00001.
5) D-Glyceraldehyde 3-phosphate + Glycerone phosphate <=> D-Fructose 1,6-bisphosphate. Reaction R01068 (QR97_11700, QR97_32470), as in step 4 of module M00001.
6) D-Fructose 1,6-bisphosphate => D-Fructose 6-phosphate. D-Fructose 1,6-bisphosphate + H2O <=> D-Fructose 6-phosphate + Orthophosphate (R00762, EC 3.1.3.11). Catalysed by fructose-1,6-bisphosphatase II: QR97_04855.
7) D-Fructose 6-phosphate + D-Glyceraldehyde 3-phosphate <=> D-Erythrose 4-phosphate + D-Xylulose 5-phosphate. Reaction R01067 (QR97_13645, QR97_26840, QR97_30935, QR97_34745), as in step 8 of module M00004.
8) D-Erythrose 4-phosphate + Glycerone phosphate => Sedoheptulose 1,7-bisphosphate. Sedoheptulose 1,7-bisphosphate <=> Glycerone phosphate + D-Erythrose 4-phosphate (R01829, EC 4.1.2.13). Catalysed by fructose-bisphosphate aldolase, class II: QR97_11700, QR97_32470.
9) From the product of step 7: D-Erythrose 4-phosphate + D-Fructose 6-phosphate <=> Sedoheptulose 7-phosphate + D-Glyceraldehyde 3-phosphate. Reaction R08575 (QR97_13650, QR97_26845), as in step 7 of module M00004.
10) From the product of step 8: Sedoheptulose 1,7-bisphosphate => Sedoheptulose 7-phosphate. Reaction R01845. No gene is listed for this step.
11) Sedoheptulose 7-phosphate + D-Glyceraldehyde 3-phosphate <=> D-Ribose 5-phosphate + D-Xylulose 5-phosphate. Reaction R01641 (QR97_13645, QR97_26840, QR97_30935, QR97_34745), as in step 6 of module M00004.
12) D-Ribose 5-phosphate <=> D-Ribulose 5-phosphate. Reaction R01056 (QR97_24705, QR97_28515), as in step 5 of module M00004.
13) From the product of step 11: D-Xylulose 5-phosphate <=> D-Ribulose 5-phosphate. Reaction R01529 (QR97_29840), as in step 4 of module M00004.
14) D-Ribulose 5-phosphate => D-Ribulose 1,5-bisphosphate. Reaction R01523. No gene is listed for this step.

Reductive citrate cycle (Arnon-Buchanan cycle) (module M00173, partly present)
1) Acetyl-CoA <=> Pyruvate. 2 Reduced ferredoxin + Acetyl-CoA + CO2 + 2 H+ <=> 2 Oxidized ferredoxin + Pyruvate + CoA (R01196, EC 1.2.7.11). Catalysed by 2-oxoglutarate/2-oxoacid ferredoxin oxidoreductase subunit alpha: QR97_06305; 2-oxoglutarate/2-oxoacid ferredoxin oxidoreductase subunit beta: QR97_06310.
2) Pyruvate => Phosphoenolpyruvate. ATP + Pyruvate + Orthophosphate <=> AMP + Phosphoenolpyruvate + Diphosphate (R00206, EC 2.7.9.1). Catalysed by pyruvate, orthophosphate dikinase: QR97_07780.
3) Phosphoenolpyruvate => Oxaloacetate. Orthophosphate + Oxaloacetate <=> H2O + Phosphoenolpyruvate + CO2 (R00345, EC 4.1.1.31). Catalysed by phosphoenolpyruvate carboxylase: QR97_24095.
* Alternative to steps 2-3: Pyruvate => Oxaloacetate. ATP + Pyruvate + HCO3- <=> ADP + Orthophosphate + Oxaloacetate (R00344, EC 6.4.1.1). Catalysed by pyruvate carboxylase: QR97_38085.
4) Oxaloacetate <=> (S)-Malate. Reaction R00342 (QR97_24825), as in step 10 of module M00009.
5) (S)-Malate <=> Fumarate. Reaction R01082 (QR97_04870, aspA), as in step 9 of module M00009.
6) Fumarate <=> Succinate. Reaction R02164 (sdhA, QR97_14330, QR97_04680, QR97_14325, QR97_34315, QR97_14340, QR97_34325, QR97_14335), as in step 8 of module M00009.
7) Succinate <=> Succinyl-CoA. Reaction R00405 (QR97_24895, QR97_24900), as in step 7 of module M00009.
8) Succinyl-CoA <=> 2-Oxoglutarate. Reaction R01197 (QR97_06305, QR97_06310), as in the alternative to steps 4-5 of module M00009.
9) 2-Oxoglutarate <=> Isocitrate. Reaction R00267 (QR97_34525), as in step 3 of module M00009.
10) Isocitrate => cis-Aconitate. Reaction R01900 (acnA), as in step 2 of module M00009.
11) cis-Aconitate => Citrate. Reaction R01325 (acnA), as in step 2 of module M00009.
12) Citrate => (3S)-Citryl-CoA. Reaction R01322. No gene is listed for this step.
13) (3S)-Citryl-CoA => Oxaloacetate + Acetyl-CoA. Reaction R00354. No gene is listed for this step.

Semi-phosphorylative Entner-Doudoroff pathway, gluconate => glycerate-3P (module M00308, partly present)
1) D-Gluconic acid => 2-Dehydro-3-deoxy-D-gluconate. Reaction R01538. No gene is listed for this step.
2) 2-Dehydro-3-deoxy-D-gluconate => 2-Dehydro-3-deoxy-6-phospho-D-gluconate. ATP + 2-Dehydro-3-deoxy-D-gluconate <=> ADP + 2-Dehydro-3-deoxy-6-phospho-D-gluconate (R01541, EC 2.7.1.45). Catalysed by 2-dehydro-3-deoxygluconokinase: QR97_17090.
3) 2-Dehydro-3-deoxy-6-phospho-D-gluconate <=> D-Glyceraldehyde 3-phosphate + Pyruvate (R05605, EC 4.1.2.14). Catalysed by 2-dehydro-3-deoxyphosphogluconate aldolase / (4S)-4-hydroxy-2-oxoglutarate aldolase: QR97_02350.
4) D-Glyceraldehyde 3-phosphate <=> 3-Phospho-D-glyceroyl phosphate. Reaction R01061 (QR97_26940, QR97_34530, QR97_36375), as in step 6 of module M00001.
5) 3-Phospho-D-glyceroyl phosphate <=> 3-Phospho-D-glycerate. Reaction R01512 (pgk), as in step 7 of module M00001.

Further reactions
* Acetyl-CoA => Malonyl-CoA. ATP + Acetyl-CoA + HCO3- <=> ADP + Orthophosphate + Malonyl-CoA (R00742, EC 6.4.1.2). Catalysed by acetyl-CoA/propionyl-CoA/long-chain acyl-CoA carboxylase, biotin carboxylase, biotin carboxyl carrier protein: QR97_05550.
* 3-Hydroxypropionyl-CoA => Propenoyl-CoA. 3-Hydroxypropionyl-CoA <=> Propenoyl-CoA + H2O (R03045, EC 4.2.1.17). Catalysed by 3-hydroxyacyl-CoA dehydrogenase / enoyl-CoA hydratase / 3-hydroxybutyryl-CoA epimerase: QR97_18075.
* Crotonoyl-CoA <=> (S)-3-Hydroxybutanoyl-CoA. (S)-3-Hydroxybutanoyl-CoA <=> Crotonoyl-CoA + H2O (R03026, EC 4.2.1.17). Catalysed by 3-hydroxyacyl-CoA dehydrogenase / enoyl-CoA hydratase / 3-hydroxybutyryl-CoA epimerase: QR97_18075.
* (S)-3-Hydroxybutanoyl-CoA <=> Acetoacetyl-CoA. (S)-3-Hydroxybutanoyl-CoA + NAD+ <=> Acetoacetyl-CoA + NADH + H+ (R01975, EC 1.1.1.35). Catalysed by 3-hydroxyacyl-CoA dehydrogenase / enoyl-CoA hydratase / 3-hydroxybutyryl-CoA epimerase: QR97_18075.
* Acetoacetyl-CoA <=> Acetyl-CoA. 2 Acetyl-CoA <=> CoA + Acetoacetyl-CoA (R00238, EC 2.3.1.9). Catalysed by acetyl-CoA C-acetyltransferase: QR97_06590, QR97_08440, QR97_18070, QR97_19100, QR97_28385.
* (2S)-Ethylmalonyl-CoA <=> (2R)-Ethylmalonyl-CoA (R09979, EC 5.1.99.1). Catalysed by methylmalonyl-CoA/ethylmalonyl-CoA epimerase: QR97_08435.
* (2R)-Ethylmalonyl-CoA <=> (2S)-Methylsuccinyl-CoA (R09292, EC 5.4.99.63). Catalysed by ethylmalonyl-CoA mutase: QR97_30515.
* Hydrogen peroxide => Oxygen. 2 Hydrogen peroxide <=> Oxygen + 2 H2O (R00009, EC 1.11.1.6). Catalysed by catalase: QR97_16210, QR97_18835, QR97_32070.
* Glycine => L-Serine. 5,10-Methylenetetrahydrofolate + Glycine + H2O <=> Tetrahydrofolate + L-Serine (R00945, EC 2.1.2.1). Catalysed by glycine hydroxymethyltransferase: QR97_08255, QR97_08865, QR97_14255.
* (S)-Malate <=> Pyruvate. (S)-Malate + NAD+ <=> Pyruvate + CO2 + NADH + H+ (R00214, EC 1.1.1.38). Catalysed by malate dehydrogenase (oxaloacetate-decarboxylating): QR97_01450, QR97_15310, QR97_17430.
* Acetate => Acetyl-CoA. ATP + Acetate + CoA <=> AMP + Diphosphate + Acetyl-CoA (R00235, EC 6.2.1.1). Catalysed by acetyl-CoA synthetase: QR97_16600, QR97_27510.
* 10-Formyltetrahydrofolate => 5,10-Methenyltetrahydrofolate. 5,10-Methenyltetrahydrofolate + H2O <=> 10-Formyltetrahydrofolate + H+ (R01655, EC 3.5.4.9). Catalysed by methylenetetrahydrofolate dehydrogenase (NADP+) / methenyltetrahydrofolate cyclohydrolase: QR97_24850, QR97_33420.
* 5,10-Methenyltetrahydrofolate => 5,10-Methylenetetrahydrofolate. 5,10-Methylenetetrahydrofolate + NADP+ <=> 5,10-Methenyltetrahydrofolate + NADPH (R01220, EC 1.5.1.5). Catalysed by methylenetetrahydrofolate dehydrogenase (NADP+) / methenyltetrahydrofolate cyclohydrolase: QR97_24850, QR97_33420.
* 5,10-Methylenetetrahydrofolate => 5-Methyltetrahydrofolate. 5-Methyltetrahydrofolate + NAD+ <=> 5,10-Methylenetetrahydrofolate + NADH + H+ (R07168, EC 1.5.1.54). Catalysed by methylenetetrahydrofolate reductase (NADH): QR97_27845, QR97_30580.
* 3-Oxopropanoate => Acetyl-CoA. 3-Oxopropanoate + CoA + NAD+ <=> Acetyl-CoA + CO2 + NADH + H+ (R00705, EC 1.2.1.18, 1.2.1.27). Catalysed by malonate-semialdehyde dehydrogenase (acetylating) / methylmalonate-semialdehyde dehydrogenase: QR97_06680.
* 3-Oxopropanoate => Acetyl-CoA. 3-Oxopropanoate + CoA + NADP+ <=> Acetyl-CoA + CO2 + NADPH + H+ (R00706, EC 1.2.1.18). Catalysed by malonate-semialdehyde dehydrogenase (acetylating) / methylmalonate-semialdehyde dehydrogenase: QR97_06680.
* O-Acetyl-L-serine + Hydrogen sulfide => L-Cysteine. O-Acetyl-L-serine + Hydrogen sulfide <=> L-Cysteine + Acetate (R00897, EC 2.5.1.47). Catalysed by cysteine synthase: QR97_32415.
* D-Ribose 5-phosphate <=> 5-Phospho-alpha-D-ribose 1-diphosphate. ATP + D-Ribose 5-phosphate <=> AMP + 5-Phospho-alpha-D-ribose 1-diphosphate (R01049, EC 2.7.6.1). Catalysed by ribose-phosphate pyrophosphokinase: QR97_24075.
* 2-Oxoglutarate <=> L-Glutamate. L-Glutamate + NADP+ + H2O <=> 2-Oxoglutarate + Ammonia + NADPH + H+ (R00248, EC 1.4.1.3). Catalysed by glutamate dehydrogenase (NAD(P)+): QR97_19355.
* L-Glutamate => L-threo-3-Methylaspartate. L-threo-3-Methylaspartate <=> L-Glutamate (R00262, EC 5.4.99.1). Catalysed by methylaspartate mutase sigma subunit: QR97_16370; methylaspartate mutase epsilon subunit: QR97_16375.
* (Z)-But-2-ene-1,2,3-tricarboxylate <=> (2S,3R)-3-Hydroxybutane-1,2,3-tricarboxylate. (2S,3R)-3-Hydroxybutane-1,2,3-tricarboxylate <=> (Z)-But-2-ene-1,2,3-tricarboxylate + H2O (R04425, EC 4.2.1.99). Catalysed by aconitate hydratase A / 2-methylisocitrate dehydratase: acnA.
* (S)-Malate <=> Acetyl-CoA + Glyoxylate. (S)-Malate + CoA <=> Acetyl-CoA + H2O + Glyoxylate (R00472, EC 2.3.3.9). Catalysed by malate synthase: QR97_32200.
* Pyruvate => Acetyl-CoA. Pyruvate + CoA + NAD+ <=> Acetyl-CoA + CO2 + NADH + H+ (R00209, EC 1.2.1.104). Catalysed by pyruvate dehydrogenase E1 component: QR97_02820, QR97_05255; dihydrolipoyl dehydrogenase: QR97_02770, QR97_22780; pyruvate dehydrogenase E2 component (dihydrolipoyllysine-residue acetyltransferase): QR97_02775.
* Crotonoyl-CoA => Butanoyl-CoA. Butanoyl-CoA + NADP+ <=> Crotonoyl-CoA + NADPH + H+ (R09738, EC 1.3.1.86). Catalysed by crotonyl-CoA reductase: QR97_28980, QR97_30510.
* (S)-3-Hydroxybutanoyl-CoA <=> Acetoacetyl-CoA. (S)-3-Hydroxybutanoyl-CoA + NADP+ <=> Acetoacetyl-CoA + NADPH + H+ (R01976, EC 1.1.1.157). Catalysed by 3-hydroxybutyryl-CoA dehydrogenase: QR97_08360, QR97_10765, QR97_29540, QR97_30500.
* 2-Oxoglutarate => Succinyl-CoA. 2-Oxoglutarate + CoA + NAD+ <=> Succinyl-CoA + CO2 + NADH + H+ (R08549, EC 1.2.1.105). Catalysed by dihydrolipoyl dehydrogenase: QR97_02770, QR97_22780; multifunctional 2-oxoglutarate metabolism enzyme: kgd.
* alpha-D-Glucose 6-phosphate <=> beta-D-Fructose 6-phosphate (R02740, EC 5.3.1.9). Catalysed by glucose-6-phosphate isomerase: QR97_13665, QR97_26910.
* L-Serine => Ammonia + Pyruvate. L-Serine <=> Pyruvate + Ammonia (R00220, EC 4.3.1.17, 4.3.1.19). Catalysed by L-serine dehydratase: QR97_08860; threonine dehydratase: QR97_16970, QR97_38350.
* Formate => CO2. Formate + NAD+ <=> H+ + CO2 + NADH (R00519, EC 1.17.1.9). Catalysed by formate dehydrogenase major subunit: QR97_36315; formate dehydrogenase iron-sulfur subunit: QR97_36255; formate dehydrogenase subunit gamma: QR97_10165, QR97_25970.
* D-Gluconic acid => 6-Phospho-D-gluconate. ATP + D-Gluconic acid <=> ADP + 6-Phospho-D-gluconate (R01737, EC 2.7.1.12). Catalysed by gluconokinase: QR97_10155.
* Formaldehyde => Formate. S-(Hydroxymethyl)glutathione + NAD+ <=> S-Formylglutathione + NADH + H+ (R06983, EC 1.1.1.284). Catalysed by S-(hydroxymethyl)glutathione dehydrogenase / alcohol dehydrogenase: QR97_02380, QR97_10300.

Modules complete in this genome
* Serine biosynthesis, glycerate-3P => serine (M00020)
* Citrate cycle, first carbon oxidation, oxaloacetate => 2-oxoglutarate (M00010)
* Citrate cycle, second carbon oxidation, 2-oxoglutarate => oxaloacetate (M00011)
* Glycolysis, core module involving three-carbon compounds (M00002)
* Pentose phosphate pathway (Pentose phosphate cycle) (M00004)
* PRPP biosynthesis, ribose-5P => PRPP (M00005)
* Pentose phosphate pathway, oxidative phase, glucose-6P => ribulose-5P (M00006)
* Glycolysis (Embden-Meyerhof pathway), glucose => pyruvate (M00001)
* Pentose phosphate pathway, non-oxidative phase, fructose-6P => ribose-5P (M00007)
* Citrate cycle (TCA cycle, Krebs cycle) (M00009)
* Propanoyl-CoA metabolism, propanoyl-CoA => succinyl-CoA (M00741)
* Glycine cleavage system (M00621)
* Phosphate acetyltransferase-acetate kinase pathway, acetyl-CoA => acetate (M00579)
* CAM (Crassulacean acid metabolism), dark (M00168)
* Pyruvate oxidation, pyruvate => acetyl-CoA (M00307)
